Reactions with no subsystem in an organism or community that the file does not name (part 66 of 115)
Subsystem of modelKMX_Insulin (edkerk/pcSecYeastSpecies), a genome-scale metabolic model of an organism or community that the file does not name. It holds 17127 reactions and 738 genes.

13117. KLMA_40044 folding into c (KLMA_40044_folding_c)
   KLMA 40044 peptide -> KLMA 40044 folding  (cytoplasm)

13118. KLMA_40044 Misfolding (KLMA_40044_misfold_c)
   KLMA 40044 folding -> KLMA 40044 misfolding  (cytoplasm)

13119. KLMA_40044 Misfolding (KLMA_40044_degradation_misfolding_c)
   KLMA 40044 misfolding -> KLMA 40044 subunit  (cytoplasm)

13120. r_KLMA_40044_subunit_degradation
   431 ATP + 431 H2O + KLMA 40044 subunit -> 431 H+ + 431 ADP + 431 phosphate + 26 L-glycine + 17 L-serine + 20 L-glutamate + 16 L-glutamine + 29 L-aspartate + 14 L-alanine + 11 L-asparagine + 21 L-arginine + 20 L-threonine + 10 L-cysteine + 5 L-tryptophan + 8 L-methionine + 21 L-leucine + 29 L-valine + 18 L-isoleucine + 19 L-lysine + 12 L-proline + 16 L-histidine + 9 L-phenylalanine + 12 L-tyrosine  (cytoplasm)

13121. KLMA_40046 folding into c (KLMA_40046_folding_c)
   KLMA 40046 peptide -> KLMA 40046 folding  (cytoplasm)

13122. KLMA_40046 Misfolding (KLMA_40046_misfold_c)
   KLMA 40046 folding -> KLMA 40046 misfolding  (cytoplasm)

13123. KLMA_40046 Misfolding (KLMA_40046_degradation_misfolding_c)
   KLMA 40046 misfolding -> KLMA 40046 subunit  (cytoplasm)

13124. r_KLMA_40046_subunit_degradation
   618 ATP + 618 H2O + KLMA 40046 subunit -> 618 H+ + 618 ADP + 618 phosphate + 31 L-glycine + 47 L-serine + 29 L-glutamate + 16 L-glutamine + 28 L-aspartate + 35 L-alanine + 27 L-asparagine + 23 L-arginine + 22 L-threonine + 4 L-cysteine + 3 L-tryptophan + 15 L-methionine + 35 L-leucine + 32 L-valine + 32 L-isoleucine + 27 L-lysine + 29 L-proline + 15 L-histidine + 11 L-phenylalanine + 16 L-tyrosine  (cytoplasm)

13125. KLMA_40053 folding into c (KLMA_40053_folding_c)
   KLMA 40053 peptide -> KLMA 40053 folding  (cytoplasm)

13126. KLMA_40053 Misfolding (KLMA_40053_misfold_c)
   KLMA 40053 folding -> KLMA 40053 misfolding  (cytoplasm)

13127. KLMA_40053 Misfolding (KLMA_40053_degradation_misfolding_c)
   KLMA 40053 misfolding -> KLMA 40053 subunit  (cytoplasm)

13128. r_KLMA_40053_subunit_degradation
   751 ATP + 751 H2O + KLMA 40053 subunit -> 751 H+ + 751 ADP + 751 phosphate + 28 L-glycine + 48 L-serine + 30 L-glutamate + 25 L-glutamine + 35 L-aspartate + 26 L-alanine + 32 L-asparagine + 28 L-arginine + 33 L-threonine + 10 L-cysteine + 7 L-tryptophan + 11 L-methionine + 67 L-leucine + 34 L-valine + 51 L-isoleucine + 23 L-lysine + 28 L-proline + 11 L-histidine + 26 L-phenylalanine + 26 L-tyrosine  (cytoplasm)

13129. KLMA_40055 folding into c (KLMA_40055_folding_c)
   KLMA 40055 peptide -> KLMA 40055 folding  (cytoplasm)

13130. KLMA_40055 Misfolding (KLMA_40055_misfold_c)
   KLMA 40055 folding -> KLMA 40055 misfolding  (cytoplasm)

13131. KLMA_40055 Misfolding (KLMA_40055_degradation_misfolding_c)
   KLMA 40055 misfolding -> KLMA 40055 subunit  (cytoplasm)

13132. r_KLMA_40055_subunit_degradation
   439 ATP + 439 H2O + KLMA 40055 subunit -> 439 H+ + 439 ADP + 439 phosphate + 28 L-glycine + 27 L-serine + 17 L-glutamate + 10 L-glutamine + 19 L-aspartate + 23 L-alanine + 8 L-asparagine + 13 L-arginine + 14 L-threonine + 2 L-cysteine + 2 L-tryptophan + 7 L-methionine + 40 L-leucine + 34 L-valine + 22 L-isoleucine + 28 L-lysine + 16 L-proline + 9 L-histidine + 12 L-phenylalanine + 8 L-tyrosine  (cytoplasm)

13133. KLMA_40070 signal peptide recognition (KLMA_40070_co_translation_TC_sec_SRPC_complex)
   KLMA 40070 peptide -> KLMA 40070 translocate 1  (cytoplasm)

13134. KLMA_40070 signal peptide recognition (KLMA_40070_co_translation_TC_sec_SRC_complex)
   KLMA 40070 translocate 1 -> KLMA 40070 translocate 2  (cytoplasm)

13135. Biding of KLMA_40070-SRPC-SRC to the translocator SEC61C SRCPC and SRC dissociation (KLMA_40070_co_translation_TC_sec_SEC61C_complex)
   2 H2O + 2 GTP + KLMA 40070 translocate 2 -> H+ + 2 phosphate + 2 GDP + KLMA 40070 translocate 3  (cytoplasm)

13136. Biding of KLMA_40070-SRPC-SRC to the translocator SEC61C alternative SRCPC and SRC dissociation (KLMA_40070_co_translation_TC_sec_SSH1C_complex)
   2 H2O + 2 GTP + KLMA 40070 translocate 2 -> H+ + 2 phosphate + 2 GDP + KLMA 40070 translocate 3  (cytoplasm)

13137. KLMA_40081 folding into c (KLMA_40081_folding_c)
   KLMA 40081 peptide -> KLMA 40081 folding  (cytoplasm)

13138. KLMA_40081 Misfolding (KLMA_40081_misfold_c)
   KLMA 40081 folding -> KLMA 40081 misfolding  (cytoplasm)

13139. KLMA_40081 Misfolding (KLMA_40081_degradation_misfolding_c)
   KLMA 40081 misfolding -> KLMA 40081 subunit  (cytoplasm)

13140. r_KLMA_40081_subunit_degradation
   767 ATP + 767 H2O + KLMA 40081 subunit -> 767 H+ + 767 ADP + 767 phosphate + 34 L-glycine + 41 L-serine + 35 L-glutamate + 20 L-glutamine + 38 L-aspartate + 63 L-alanine + 25 L-asparagine + 28 L-arginine + 26 L-threonine + 6 L-cysteine + 6 L-tryptophan + 8 L-methionine + 55 L-leucine + 46 L-valine + 33 L-isoleucine + 43 L-lysine + 31 L-proline + 12 L-histidine + 22 L-phenylalanine + 19 L-tyrosine  (cytoplasm)

13141. KLMA_40084 signal peptide recognition (KLMA_40084_co_translation_TC_sec_SRPC_complex)
   KLMA 40084 peptide -> KLMA 40084 translocate 1  (cytoplasm)

13142. KLMA_40084 signal peptide recognition (KLMA_40084_co_translation_TC_sec_SRC_complex)
   KLMA 40084 translocate 1 -> KLMA 40084 translocate 2  (cytoplasm)

13143. Biding of KLMA_40084-SRPC-SRC to the translocator SEC61C SRCPC and SRC dissociation (KLMA_40084_co_translation_TC_sec_SEC61C_complex)
   2 H2O + 2 GTP + KLMA 40084 translocate 2 -> H+ + 2 phosphate + 2 GDP + KLMA 40084 translocate 3  (cytoplasm)

13144. Biding of KLMA_40084-SRPC-SRC to the translocator SEC61C alternative SRCPC and SRC dissociation (KLMA_40084_co_translation_TC_sec_SSH1C_complex)
   2 H2O + 2 GTP + KLMA 40084 translocate 2 -> H+ + 2 phosphate + 2 GDP + KLMA 40084 translocate 3  (cytoplasm)

13145. KLMA_40087 signal peptide recognition (KLMA_40087_co_translation_TC_sec_SRPC_complex)
   KLMA 40087 peptide -> KLMA 40087 translocate 1  (cytoplasm)

13146. KLMA_40087 signal peptide recognition (KLMA_40087_co_translation_TC_sec_SRC_complex)
   KLMA 40087 translocate 1 -> KLMA 40087 translocate 2  (cytoplasm)

13147. Biding of KLMA_40087-SRPC-SRC to the translocator SEC61C SRCPC and SRC dissociation (KLMA_40087_co_translation_TC_sec_SEC61C_complex)
   2 H2O + 2 GTP + KLMA 40087 translocate 2 -> H+ + 2 phosphate + 2 GDP + KLMA 40087 translocate 3  (cytoplasm)

13148. Biding of KLMA_40087-SRPC-SRC to the translocator SEC61C alternative SRCPC and SRC dissociation (KLMA_40087_co_translation_TC_sec_SSH1C_complex)
   2 H2O + 2 GTP + KLMA 40087 translocate 2 -> H+ + 2 phosphate + 2 GDP + KLMA 40087 translocate 3  (cytoplasm)

13149. KLMA_40090 folding into c (KLMA_40090_folding_c)
   KLMA 40090 peptide -> KLMA 40090 folding  (cytoplasm)

13150. KLMA_40090 Misfolding (KLMA_40090_misfold_c)
   KLMA 40090 folding -> KLMA 40090 misfolding  (cytoplasm)

13151. KLMA_40090 Misfolding (KLMA_40090_degradation_misfolding_c)
   KLMA 40090 misfolding -> KLMA 40090 subunit  (cytoplasm)

13152. r_KLMA_40090_subunit_degradation
   296 ATP + 296 H2O + KLMA 40090 subunit -> 296 H+ + 296 ADP + 296 phosphate + 19 L-glycine + 16 L-serine + 11 L-glutamate + 11 L-glutamine + 11 L-aspartate + 19 L-alanine + 11 L-asparagine + 6 L-arginine + 10 L-threonine + 3 L-tryptophan + 8 L-methionine + 21 L-leucine + 15 L-valine + 11 L-isoleucine + 11 L-lysine + 15 L-proline + 9 L-histidine + 17 L-phenylalanine + 5 L-tyrosine  (cytoplasm)

13153. KLMA_40096_Post_translation_PSTA_sec_RAC_complex
   KLMA 40096 peptide -> KLMA 40096 translocate 1  (cytoplasm)

13154. KLMA_40096_Post_translation_PSTA_sec_Ssa1_Ydj1_Snl1_complex
   ATP + H2O + KLMA 40096 translocate 1 -> H+ + ADP + phosphate + KLMA 40096 translocate 2  (cytoplasm)

13155. KLMA_40096_Post_translation_PSTA_sec_SEC61SEC63C_complex
   KLMA 40096 translocate 2 -> KLMA 40096 translocate 3  (cytoplasm)

13156. KLMA_40102 folding into c (KLMA_40102_folding_c)
   KLMA 40102 peptide -> KLMA 40102 folding  (cytoplasm)

13157. KLMA_40102 Misfolding (KLMA_40102_misfold_c)
   KLMA 40102 folding -> KLMA 40102 misfolding  (cytoplasm)

13158. KLMA_40102 Misfolding (KLMA_40102_degradation_misfolding_c)
   KLMA 40102 misfolding -> KLMA 40102 subunit  (cytoplasm)

13159. r_KLMA_40102_subunit_degradation
   452 ATP + 452 H2O + KLMA 40102 subunit -> 452 H+ + 452 ADP + 452 phosphate + 37 L-glycine + 22 L-serine + 20 L-glutamate + 10 L-glutamine + 20 L-aspartate + 35 L-alanine + 13 L-asparagine + 8 L-arginine + 16 L-threonine + 8 L-cysteine + 5 L-tryptophan + 7 L-methionine + 26 L-leucine + 33 L-valine + 24 L-isoleucine + 25 L-lysine + 13 L-proline + 6 L-histidine + 8 L-phenylalanine + 13 L-tyrosine  (cytoplasm)

13160. KLMA_40103_Post_translation_PSTA_sec_RAC_complex
   KLMA 40103 peptide -> KLMA 40103 translocate 1  (cytoplasm)

13161. KLMA_40103_Post_translation_PSTA_sec_Ssa1_Ydj1_Snl1_complex
   ATP + H2O + KLMA 40103 translocate 1 -> H+ + ADP + phosphate + KLMA 40103 translocate 2  (cytoplasm)

13162. KLMA_40103_Post_translation_PSTA_sec_SEC61SEC63C_complex
   KLMA 40103 translocate 2 -> KLMA 40103 translocate 3  (cytoplasm)

13163. KLMA_40105 folding into c (KLMA_40105_folding_c)
   KLMA 40105 peptide -> KLMA 40105 folding  (cytoplasm)

13164. KLMA_40105 Misfolding (KLMA_40105_misfold_c)
   KLMA 40105 folding -> KLMA 40105 misfolding  (cytoplasm)

13165. KLMA_40105 Misfolding (KLMA_40105_degradation_misfolding_c)
   KLMA 40105 misfolding -> KLMA 40105 subunit  (cytoplasm)

13166. r_KLMA_40105_subunit_degradation
   635 ATP + 635 H2O + KLMA 40105 subunit -> 635 H+ + 635 ADP + 635 phosphate + 39 L-glycine + 46 L-serine + 17 L-glutamate + 29 L-glutamine + 40 L-aspartate + 27 L-alanine + 31 L-asparagine + 15 L-arginine + 22 L-threonine + 4 L-cysteine + 18 L-tryptophan + 9 L-methionine + 27 L-leucine + 39 L-valine + 22 L-isoleucine + 31 L-lysine + 17 L-proline + 10 L-histidine + 26 L-phenylalanine + 21 L-tyrosine  (cytoplasm)

13167. KLMA_40107 folding into c (KLMA_40107_folding_c)
   KLMA 40107 peptide -> KLMA 40107 folding  (cytoplasm)

13168. KLMA_40107 Misfolding (KLMA_40107_misfold_c)
   KLMA 40107 folding -> KLMA 40107 misfolding  (cytoplasm)

13169. KLMA_40107 Misfolding (KLMA_40107_degradation_misfolding_c)
   KLMA 40107 misfolding -> KLMA 40107 subunit  (cytoplasm)

13170. r_KLMA_40107_subunit_degradation
   483 ATP + 483 H2O + KLMA 40107 subunit -> 483 H+ + 483 ADP + 483 phosphate + 33 L-glycine + 22 L-serine + 21 L-glutamate + 15 L-glutamine + 31 L-aspartate + 26 L-alanine + 15 L-asparagine + 23 L-arginine + 18 L-threonine + 7 L-cysteine + 3 L-tryptophan + 8 L-methionine + 35 L-leucine + 21 L-valine + 30 L-isoleucine + 25 L-lysine + 15 L-proline + 6 L-histidine + 10 L-phenylalanine + 9 L-tyrosine  (cytoplasm)

13171. KLMA_40111_Post_translation_PSTA_sec_RAC_complex
   KLMA 40111 peptide -> KLMA 40111 translocate 1  (cytoplasm)

13172. KLMA_40111_Post_translation_PSTA_sec_Ssa1_Ydj1_Snl1_complex
   ATP + H2O + KLMA 40111 translocate 1 -> H+ + ADP + phosphate + KLMA 40111 translocate 2  (cytoplasm)

13173. KLMA_40111_Post_translation_PSTA_sec_SEC61SEC63C_complex
   KLMA 40111 translocate 2 -> KLMA 40111 translocate 3  (cytoplasm)

13174. KLMA_40115 folding into c (KLMA_40115_folding_c)
   KLMA 40115 peptide -> KLMA 40115 folding  (cytoplasm)

13175. KLMA_40115 Misfolding (KLMA_40115_misfold_c)
   KLMA 40115 folding -> KLMA 40115 misfolding  (cytoplasm)

13176. KLMA_40115 Misfolding (KLMA_40115_degradation_misfolding_c)
   KLMA 40115 misfolding -> KLMA 40115 subunit  (cytoplasm)

13177. r_KLMA_40115_subunit_degradation
   419 ATP + 419 H2O + KLMA 40115 subunit -> 419 H+ + 419 ADP + 419 phosphate + 25 L-glycine + 14 L-serine + 24 L-glutamate + 10 L-glutamine + 24 L-aspartate + 14 L-alanine + 12 L-asparagine + 21 L-arginine + 23 L-threonine + 3 L-cysteine + 7 L-tryptophan + 11 L-methionine + 28 L-leucine + 18 L-valine + 14 L-isoleucine + 18 L-lysine + 20 L-proline + 12 L-histidine + 15 L-phenylalanine + 11 L-tyrosine  (cytoplasm)

13178. KLMA_40122 folding into c (KLMA_40122_folding_c)
   KLMA 40122 peptide -> KLMA 40122 folding  (cytoplasm)

13179. KLMA_40122 Misfolding (KLMA_40122_misfold_c)
   KLMA 40122 folding -> KLMA 40122 misfolding  (cytoplasm)

13180. KLMA_40122 Misfolding (KLMA_40122_degradation_misfolding_c)
   KLMA 40122 misfolding -> KLMA 40122 subunit  (cytoplasm)

13181. r_KLMA_40122_subunit_degradation
   845 ATP + 845 H2O + KLMA 40122 subunit -> 845 H+ + 845 ADP + 845 phosphate + 34 L-glycine + 30 L-serine + 60 L-glutamate + 24 L-glutamine + 39 L-aspartate + 39 L-alanine + 27 L-asparagine + 37 L-arginine + 36 L-threonine + 8 L-cysteine + 2 L-tryptophan + 25 L-methionine + 55 L-leucine + 37 L-valine + 37 L-isoleucine + 54 L-lysine + 36 L-proline + 17 L-histidine + 34 L-phenylalanine + 20 L-tyrosine  (cytoplasm)

13182. KLMA_40123_Post_translation_PSTA_sec_RAC_complex
   KLMA 40123 peptide -> KLMA 40123 translocate 1  (cytoplasm)

13183. KLMA_40123_Post_translation_PSTA_sec_Ssa1_Ydj1_Snl1_complex
   ATP + H2O + KLMA 40123 translocate 1 -> H+ + ADP + phosphate + KLMA 40123 translocate 2  (cytoplasm)

13184. KLMA_40123_Post_translation_PSTA_sec_SEC61SEC63C_complex
   KLMA 40123 translocate 2 -> KLMA 40123 translocate 3  (cytoplasm)

13185. KLMA_40124 folding into c (KLMA_40124_folding_c)
   KLMA 40124 peptide -> KLMA 40124 folding  (cytoplasm)

13186. KLMA_40124 Misfolding (KLMA_40124_misfold_c)
   KLMA 40124 folding -> KLMA 40124 misfolding  (cytoplasm)

13187. KLMA_40124 Misfolding (KLMA_40124_degradation_misfolding_c)
   KLMA 40124 misfolding -> KLMA 40124 subunit  (cytoplasm)

13188. r_KLMA_40124_subunit_degradation
   458 ATP + 458 H2O + KLMA 40124 subunit -> 458 H+ + 458 ADP + 458 phosphate + 19 L-glycine + 24 L-serine + 27 L-glutamate + 17 L-glutamine + 20 L-aspartate + 16 L-alanine + 20 L-asparagine + 26 L-arginine + 28 L-threonine + 7 L-cysteine + 4 L-tryptophan + 10 L-methionine + 25 L-leucine + 20 L-valine + 18 L-isoleucine + 22 L-lysine + 14 L-proline + 11 L-histidine + 16 L-phenylalanine + 10 L-tyrosine  (cytoplasm)

13189. KLMA_40125 folding into c (KLMA_40125_folding_c)
   KLMA 40125 peptide -> KLMA 40125 folding  (cytoplasm)

13190. KLMA_40125 Misfolding (KLMA_40125_misfold_c)
   KLMA 40125 folding -> KLMA 40125 misfolding  (cytoplasm)

13191. KLMA_40125 Misfolding (KLMA_40125_degradation_misfolding_c)
   KLMA 40125 misfolding -> KLMA 40125 subunit  (cytoplasm)

13192. r_KLMA_40125_subunit_degradation
   322 ATP + 322 H2O + KLMA 40125 subunit -> 322 H+ + 322 ADP + 322 phosphate + 18 L-glycine + 15 L-serine + 17 L-glutamate + 9 L-glutamine + 15 L-aspartate + 28 L-alanine + 12 L-asparagine + 8 L-arginine + 13 L-threonine + L-cysteine + 3 L-tryptophan + 3 L-methionine + 17 L-leucine + 26 L-valine + 17 L-isoleucine + 21 L-lysine + 5 L-proline + 5 L-histidine + 11 L-phenylalanine + 5 L-tyrosine  (cytoplasm)

13193. KLMA_40126 signal peptide recognition (KLMA_40126_co_translation_TC_sec_SRPC_complex)
   KLMA 40126 peptide -> KLMA 40126 translocate 1  (cytoplasm)

13194. KLMA_40126 signal peptide recognition (KLMA_40126_co_translation_TC_sec_SRC_complex)
   KLMA 40126 translocate 1 -> KLMA 40126 translocate 2  (cytoplasm)

13195. Biding of KLMA_40126-SRPC-SRC to the translocator SEC61C SRCPC and SRC dissociation (KLMA_40126_co_translation_TC_sec_SEC61C_complex)
   2 H2O + 2 GTP + KLMA 40126 translocate 2 -> H+ + 2 phosphate + 2 GDP + KLMA 40126 translocate 3  (cytoplasm)

13196. Biding of KLMA_40126-SRPC-SRC to the translocator SEC61C alternative SRCPC and SRC dissociation (KLMA_40126_co_translation_TC_sec_SSH1C_complex)
   2 H2O + 2 GTP + KLMA 40126 translocate 2 -> H+ + 2 phosphate + 2 GDP + KLMA 40126 translocate 3  (cytoplasm)

13197. KLMA_40133 folding into c (KLMA_40133_folding_c)
   KLMA 40133 peptide -> KLMA 40133 folding  (cytoplasm)

13198. KLMA_40133 Misfolding (KLMA_40133_misfold_c)
   KLMA 40133 folding -> KLMA 40133 misfolding  (cytoplasm)

13199. KLMA_40133 Misfolding (KLMA_40133_degradation_misfolding_c)
   KLMA 40133 misfolding -> KLMA 40133 subunit  (cytoplasm)

13200. r_KLMA_40133_subunit_degradation
   1012 ATP + 1012 H2O + KLMA 40133 subunit -> 1012 H+ + 1012 ADP + 1012 phosphate + 65 L-glycine + 75 L-serine + 35 L-glutamate + 29 L-glutamine + 63 L-aspartate + 72 L-alanine + 27 L-asparagine + 37 L-arginine + 43 L-threonine + 18 L-cysteine + 9 L-tryptophan + 23 L-methionine + 64 L-leucine + 51 L-valine + 40 L-isoleucine + 39 L-lysine + 29 L-proline + 17 L-histidine + 25 L-phenylalanine + 19 L-tyrosine  (cytoplasm)

13201. KLMA_40147_Post_translation_PSTA_sec_RAC_complex
   KLMA 40147 peptide -> KLMA 40147 translocate 1  (cytoplasm)

13202. KLMA_40147_Post_translation_PSTA_sec_Ssa1_Ydj1_Snl1_complex
   ATP + H2O + KLMA 40147 translocate 1 -> H+ + ADP + phosphate + KLMA 40147 translocate 2  (cytoplasm)

13203. KLMA_40147_Post_translation_PSTA_sec_SEC61SEC63C_complex
   KLMA 40147 translocate 2 -> KLMA 40147 translocate 3  (cytoplasm)

13204. KLMA_40148 folding into c (KLMA_40148_folding_c)
   KLMA 40148 peptide -> KLMA 40148 folding  (cytoplasm)

13205. KLMA_40148 Misfolding (KLMA_40148_misfold_c)
   KLMA 40148 folding -> KLMA 40148 misfolding  (cytoplasm)

13206. KLMA_40148 Misfolding (KLMA_40148_degradation_misfolding_c)
   KLMA 40148 misfolding -> KLMA 40148 subunit  (cytoplasm)

13207. r_KLMA_40148_subunit_degradation
   526 ATP + 526 H2O + KLMA 40148 subunit -> 526 H+ + 526 ADP + 526 phosphate + 31 L-glycine + 26 L-serine + 36 L-glutamate + 18 L-glutamine + 18 L-aspartate + 33 L-alanine + 6 L-asparagine + 33 L-arginine + 13 L-threonine + 8 L-cysteine + 5 L-tryptophan + 13 L-methionine + 41 L-leucine + 27 L-valine + 26 L-isoleucine + 23 L-lysine + 16 L-proline + 10 L-histidine + 6 L-phenylalanine + 17 L-tyrosine  (cytoplasm)

13208. KLMA_40152_Post_translation_PSTB_sec_Sgt2_Get4_Get5_complex
   KLMA 40152 peptide -> KLMA 40152 translocate 1  (cytoplasm)

13209. KLMA_40152_Post_translation_PSTB_sec_Get3_complex
   ATP + H2O + KLMA 40152 translocate 1 -> H+ + ADP + phosphate + KLMA 40152 translocate 2  (cytoplasm)

13210. KLMA_40153 folding into c (KLMA_40153_folding_c)
   KLMA 40153 peptide -> KLMA 40153 folding  (cytoplasm)

13211. KLMA_40153 Misfolding (KLMA_40153_misfold_c)
   KLMA 40153 folding -> KLMA 40153 misfolding  (cytoplasm)

13212. KLMA_40153 Misfolding (KLMA_40153_degradation_misfolding_c)
   KLMA 40153 misfolding -> KLMA 40153 subunit  (cytoplasm)

13213. r_KLMA_40153_subunit_degradation
   655 ATP + 655 H2O + KLMA 40153 subunit -> 655 H+ + 655 ADP + 655 phosphate + 36 L-glycine + 39 L-serine + 34 L-glutamate + 18 L-glutamine + 25 L-aspartate + 25 L-alanine + 23 L-asparagine + 22 L-arginine + 23 L-threonine + 5 L-cysteine + 8 L-tryptophan + 3 L-methionine + 44 L-leucine + 41 L-valine + 25 L-isoleucine + 41 L-lysine + 37 L-proline + 11 L-histidine + 25 L-phenylalanine + 20 L-tyrosine  (cytoplasm)

13214. KLMA_40161 folding into c (KLMA_40161_folding_c)
   KLMA 40161 peptide -> KLMA 40161 folding  (cytoplasm)

13215. KLMA_40161 Misfolding (KLMA_40161_misfold_c)
   KLMA 40161 folding -> KLMA 40161 misfolding  (cytoplasm)

13216. KLMA_40161 Misfolding (KLMA_40161_degradation_misfolding_c)
   KLMA 40161 misfolding -> KLMA 40161 subunit  (cytoplasm)

13217. r_KLMA_40161_subunit_degradation
   2054 ATP + 2054 H2O + KLMA 40161 subunit -> 2054 H+ + 2054 ADP + 2054 phosphate + 110 L-glycine + 115 L-serine + 107 L-glutamate + 40 L-glutamine + 80 L-aspartate + 110 L-alanine + 77 L-asparagine + 60 L-arginine + 112 L-threonine + 18 L-cysteine + 17 L-tryptophan + 27 L-methionine + 145 L-leucine + 122 L-valine + 115 L-isoleucine + 113 L-lysine + 67 L-proline + 42 L-histidine + 60 L-phenylalanine + 44 L-tyrosine  (cytoplasm)

13218. KLMA_40163 folding into c (KLMA_40163_folding_c)
   KLMA 40163 peptide -> KLMA 40163 folding  (cytoplasm)

13219. KLMA_40163 Misfolding (KLMA_40163_misfold_c)
   KLMA 40163 folding -> KLMA 40163 misfolding  (cytoplasm)

13220. KLMA_40163 Misfolding (KLMA_40163_degradation_misfolding_c)
   KLMA 40163 misfolding -> KLMA 40163 subunit  (cytoplasm)

13221. r_KLMA_40163_subunit_degradation
   449 ATP + 449 H2O + KLMA 40163 subunit -> 449 H+ + 449 ADP + 449 phosphate + 22 L-glycine + 21 L-serine + 19 L-glutamate + 12 L-glutamine + 15 L-aspartate + 25 L-alanine + 14 L-asparagine + 11 L-arginine + 21 L-threonine + 2 L-cysteine + 5 L-tryptophan + 9 L-methionine + 32 L-leucine + 28 L-valine + 23 L-isoleucine + 29 L-lysine + 13 L-proline + 5 L-histidine + 16 L-phenylalanine + 25 L-tyrosine  (cytoplasm)

13222. KLMA_40176 signal peptide recognition (KLMA_40176_co_translation_TC_sec_SRPC_complex)
   KLMA 40176 peptide -> KLMA 40176 translocate 1  (cytoplasm)

13223. KLMA_40176 signal peptide recognition (KLMA_40176_co_translation_TC_sec_SRC_complex)
   KLMA 40176 translocate 1 -> KLMA 40176 translocate 2  (cytoplasm)

13224. Biding of KLMA_40176-SRPC-SRC to the translocator SEC61C SRCPC and SRC dissociation (KLMA_40176_co_translation_TC_sec_SEC61C_complex)
   2 H2O + 2 GTP + KLMA 40176 translocate 2 -> H+ + 2 phosphate + 2 GDP + KLMA 40176 translocate 3  (cytoplasm)

13225. Biding of KLMA_40176-SRPC-SRC to the translocator SEC61C alternative SRCPC and SRC dissociation (KLMA_40176_co_translation_TC_sec_SSH1C_complex)
   2 H2O + 2 GTP + KLMA 40176 translocate 2 -> H+ + 2 phosphate + 2 GDP + KLMA 40176 translocate 3  (cytoplasm)

13226. KLMA_40179 signal peptide recognition (KLMA_40179_co_translation_TC_sec_SRPC_complex)
   KLMA 40179 peptide -> KLMA 40179 translocate 1  (cytoplasm)

13227. KLMA_40179 signal peptide recognition (KLMA_40179_co_translation_TC_sec_SRC_complex)
   KLMA 40179 translocate 1 -> KLMA 40179 translocate 2  (cytoplasm)

13228. Biding of KLMA_40179-SRPC-SRC to the translocator SEC61C SRCPC and SRC dissociation (KLMA_40179_co_translation_TC_sec_SEC61C_complex)
   2 H2O + 2 GTP + KLMA 40179 translocate 2 -> H+ + 2 phosphate + 2 GDP + KLMA 40179 translocate 3  (cytoplasm)

13229. Biding of KLMA_40179-SRPC-SRC to the translocator SEC61C alternative SRCPC and SRC dissociation (KLMA_40179_co_translation_TC_sec_SSH1C_complex)
   2 H2O + 2 GTP + KLMA 40179 translocate 2 -> H+ + 2 phosphate + 2 GDP + KLMA 40179 translocate 3  (cytoplasm)

13230. KLMA_40191 folding into c (KLMA_40191_folding_c)
   KLMA 40191 peptide -> KLMA 40191 folding  (cytoplasm)

13231. KLMA_40191 Misfolding (KLMA_40191_misfold_c)
   KLMA 40191 folding -> KLMA 40191 misfolding  (cytoplasm)

13232. KLMA_40191 Misfolding (KLMA_40191_degradation_misfolding_c)
   KLMA 40191 misfolding -> KLMA 40191 subunit  (cytoplasm)

13233. r_KLMA_40191_subunit_degradation
   1045 ATP + 1045 H2O + KLMA 40191 subunit -> 1045 H+ + 1045 ADP + 1045 phosphate + 46 L-glycine + 50 L-serine + 72 L-glutamate + 18 L-glutamine + 47 L-aspartate + 44 L-alanine + 37 L-asparagine + 44 L-arginine + 44 L-threonine + 9 L-cysteine + 10 L-tryptophan + 13 L-methionine + 61 L-leucine + 59 L-valine + 43 L-isoleucine + 77 L-lysine + 47 L-proline + 16 L-histidine + 34 L-phenylalanine + 34 L-tyrosine  (cytoplasm)

13234. KLMA_40194 folding into c (KLMA_40194_folding_c)
   KLMA 40194 peptide -> KLMA 40194 folding  (cytoplasm)

13235. KLMA_40194 Misfolding (KLMA_40194_misfold_c)
   KLMA 40194 folding -> KLMA 40194 misfolding  (cytoplasm)

13236. KLMA_40194 Misfolding (KLMA_40194_degradation_misfolding_c)
   KLMA 40194 misfolding -> KLMA 40194 subunit  (cytoplasm)

13237. r_KLMA_40194_subunit_degradation
   765 ATP + 765 H2O + KLMA 40194 subunit -> 765 H+ + 765 ADP + 765 phosphate + 40 L-glycine + 53 L-serine + 28 L-glutamate + 12 L-glutamine + 49 L-aspartate + 38 L-alanine + 31 L-asparagine + 23 L-arginine + 31 L-threonine + 10 L-cysteine + 3 L-tryptophan + 11 L-methionine + 59 L-leucine + 45 L-valine + 33 L-isoleucine + 40 L-lysine + 34 L-proline + 12 L-histidine + 17 L-phenylalanine + 21 L-tyrosine  (cytoplasm)

13238. KLMA_40198 folding into c (KLMA_40198_folding_c)
   KLMA 40198 peptide -> KLMA 40198 folding  (cytoplasm)

13239. KLMA_40198 Misfolding (KLMA_40198_misfold_c)
   KLMA 40198 folding -> KLMA 40198 misfolding  (cytoplasm)

13240. KLMA_40198 Misfolding (KLMA_40198_degradation_misfolding_c)
   KLMA 40198 misfolding -> KLMA 40198 subunit  (cytoplasm)

13241. r_KLMA_40198_subunit_degradation
   613 ATP + 613 H2O + KLMA 40198 subunit -> 613 H+ + 613 ADP + 613 phosphate + 32 L-glycine + 33 L-serine + 30 L-glutamate + 18 L-glutamine + 29 L-aspartate + 43 L-alanine + 21 L-asparagine + 18 L-arginine + 16 L-threonine + 7 L-cysteine + 8 L-tryptophan + 6 L-methionine + 41 L-leucine + 29 L-valine + 25 L-isoleucine + 38 L-lysine + 27 L-proline + 8 L-histidine + 23 L-phenylalanine + 21 L-tyrosine  (cytoplasm)

13242. KLMA_40217 signal peptide recognition (KLMA_40217_co_translation_TC_sec_SRPC_complex)
   KLMA 40217 peptide -> KLMA 40217 translocate 1  (cytoplasm)

13243. KLMA_40217 signal peptide recognition (KLMA_40217_co_translation_TC_sec_SRC_complex)
   KLMA 40217 translocate 1 -> KLMA 40217 translocate 2  (cytoplasm)

13244. Biding of KLMA_40217-SRPC-SRC to the translocator SEC61C SRCPC and SRC dissociation (KLMA_40217_co_translation_TC_sec_SEC61C_complex)
   2 H2O + 2 GTP + KLMA 40217 translocate 2 -> H+ + 2 phosphate + 2 GDP + KLMA 40217 translocate 3  (cytoplasm)

13245. Biding of KLMA_40217-SRPC-SRC to the translocator SEC61C alternative SRCPC and SRC dissociation (KLMA_40217_co_translation_TC_sec_SSH1C_complex)
   2 H2O + 2 GTP + KLMA 40217 translocate 2 -> H+ + 2 phosphate + 2 GDP + KLMA 40217 translocate 3  (cytoplasm)

13246. KLMA_40218 folding into c (KLMA_40218_folding_c)
   KLMA 40218 peptide -> KLMA 40218 folding  (cytoplasm)

13247. KLMA_40218 Misfolding (KLMA_40218_misfold_c)
   KLMA 40218 folding -> KLMA 40218 misfolding  (cytoplasm)

13248. KLMA_40218 Misfolding (KLMA_40218_degradation_misfolding_c)
   KLMA 40218 misfolding -> KLMA 40218 subunit  (cytoplasm)

13249. r_KLMA_40218_subunit_degradation
   427 ATP + 427 H2O + KLMA 40218 subunit -> 427 H+ + 427 ADP + 427 phosphate + 28 L-glycine + 22 L-serine + 15 L-glutamate + 5 L-glutamine + 24 L-aspartate + 33 L-alanine + 12 L-asparagine + 8 L-arginine + 23 L-threonine + 2 L-cysteine + 3 L-tryptophan + 6 L-methionine + 19 L-leucine + 38 L-valine + 23 L-isoleucine + 30 L-lysine + 11 L-proline + 7 L-histidine + 11 L-phenylalanine + 10 L-tyrosine  (cytoplasm)

13250. KLMA_40220 folding into c (KLMA_40220_folding_c)
   KLMA 40220 peptide -> KLMA 40220 folding  (cytoplasm)

13251. KLMA_40220 Misfolding (KLMA_40220_misfold_c)
   KLMA 40220 folding -> KLMA 40220 misfolding  (cytoplasm)

13252. KLMA_40220 Misfolding (KLMA_40220_degradation_misfolding_c)
   KLMA 40220 misfolding -> KLMA 40220 subunit  (cytoplasm)

13253. r_KLMA_40220_subunit_degradation
   452 ATP + 452 H2O + KLMA 40220 subunit -> 452 H+ + 452 ADP + 452 phosphate + 42 L-glycine + 22 L-serine + 19 L-glutamate + 9 L-glutamine + 20 L-aspartate + 31 L-alanine + 13 L-asparagine + 6 L-arginine + 15 L-threonine + 9 L-cysteine + 5 L-tryptophan + 7 L-methionine + 26 L-leucine + 35 L-valine + 21 L-isoleucine + 28 L-lysine + 12 L-proline + 8 L-histidine + 9 L-phenylalanine + 12 L-tyrosine  (cytoplasm)

13254. KLMA_40225 folding into c (KLMA_40225_folding_c)
   KLMA 40225 peptide -> KLMA 40225 folding  (cytoplasm)

13255. KLMA_40225 Misfolding (KLMA_40225_misfold_c)
   KLMA 40225 folding -> KLMA 40225 misfolding  (cytoplasm)

13256. KLMA_40225 Misfolding (KLMA_40225_degradation_misfolding_c)
   KLMA 40225 misfolding -> KLMA 40225 subunit  (cytoplasm)

13257. r_KLMA_40225_subunit_degradation
   323 ATP + 323 H2O + KLMA 40225 subunit -> 323 H+ + 323 ADP + 323 phosphate + 16 L-glycine + 13 L-serine + 18 L-glutamate + 3 L-glutamine + 20 L-aspartate + 10 L-alanine + 6 L-asparagine + 8 L-arginine + 14 L-threonine + 4 L-cysteine + 6 L-tryptophan + 9 L-methionine + 30 L-leucine + 21 L-valine + 15 L-isoleucine + 23 L-lysine + 16 L-proline + 4 L-histidine + 7 L-phenylalanine + 7 L-tyrosine  (cytoplasm)

13258. KLMA_40231 folding into c (KLMA_40231_folding_c)
   KLMA 40231 peptide -> KLMA 40231 folding  (cytoplasm)

13259. KLMA_40231 Misfolding (KLMA_40231_misfold_c)
   KLMA 40231 folding -> KLMA 40231 misfolding  (cytoplasm)

13260. KLMA_40231 Misfolding (KLMA_40231_degradation_misfolding_c)
   KLMA 40231 misfolding -> KLMA 40231 subunit  (cytoplasm)

13261. r_KLMA_40231_subunit_degradation
   2141 ATP + 2141 H2O + KLMA 40231 subunit -> 2141 H+ + 2141 ADP + 2141 phosphate + 78 L-glycine + 146 L-serine + 114 L-glutamate + 73 L-glutamine + 107 L-aspartate + 80 L-alanine + 114 L-asparagine + 93 L-arginine + 78 L-threonine + 13 L-cysteine + 27 L-tryptophan + 46 L-methionine + 132 L-leucine + 95 L-valine + 96 L-isoleucine + 113 L-lysine + 68 L-proline + 55 L-histidine + 62 L-phenylalanine + 58 L-tyrosine  (cytoplasm)

13262. KLMA_40244_Post_translation_PSTA_sec_RAC_complex
   KLMA 40244 peptide -> KLMA 40244 translocate 1  (cytoplasm)

13263. KLMA_40244_Post_translation_PSTA_sec_Ssa1_Ydj1_Snl1_complex
   ATP + H2O + KLMA 40244 translocate 1 -> H+ + ADP + phosphate + KLMA 40244 translocate 2  (cytoplasm)

13264. KLMA_40244_Post_translation_PSTA_sec_SEC61SEC63C_complex
   KLMA 40244 translocate 2 -> KLMA 40244 translocate 3  (cytoplasm)

13265. KLMA_40245_Post_translation_PSTA_sec_RAC_complex
   KLMA 40245 peptide -> KLMA 40245 translocate 1  (cytoplasm)

13266. KLMA_40245_Post_translation_PSTA_sec_Ssa1_Ydj1_Snl1_complex
   ATP + H2O + KLMA 40245 translocate 1 -> H+ + ADP + phosphate + KLMA 40245 translocate 2  (cytoplasm)

13267. KLMA_40245_Post_translation_PSTA_sec_SEC61SEC63C_complex
   KLMA 40245 translocate 2 -> KLMA 40245 translocate 3  (cytoplasm)

13268. KLMA_40257 signal peptide recognition (KLMA_40257_co_translation_TC_sec_SRPC_complex)
   KLMA 40257 peptide -> KLMA 40257 translocate 1  (cytoplasm)

13269. KLMA_40257 signal peptide recognition (KLMA_40257_co_translation_TC_sec_SRC_complex)
   KLMA 40257 translocate 1 -> KLMA 40257 translocate 2  (cytoplasm)

13270. Biding of KLMA_40257-SRPC-SRC to the translocator SEC61C SRCPC and SRC dissociation (KLMA_40257_co_translation_TC_sec_SEC61C_complex)
   2 H2O + 2 GTP + KLMA 40257 translocate 2 -> H+ + 2 phosphate + 2 GDP + KLMA 40257 translocate 3  (cytoplasm)

13271. Biding of KLMA_40257-SRPC-SRC to the translocator SEC61C alternative SRCPC and SRC dissociation (KLMA_40257_co_translation_TC_sec_SSH1C_complex)
   2 H2O + 2 GTP + KLMA 40257 translocate 2 -> H+ + 2 phosphate + 2 GDP + KLMA 40257 translocate 3  (cytoplasm)

13272. KLMA_40266_Post_translation_PSTA_sec_RAC_complex
   KLMA 40266 peptide -> KLMA 40266 translocate 1  (cytoplasm)

13273. KLMA_40266_Post_translation_PSTA_sec_Ssa1_Ydj1_Snl1_complex
   ATP + H2O + KLMA 40266 translocate 1 -> H+ + ADP + phosphate + KLMA 40266 translocate 2  (cytoplasm)

13274. KLMA_40266_Post_translation_PSTA_sec_SEC61SEC63C_complex
   KLMA 40266 translocate 2 -> KLMA 40266 translocate 3  (cytoplasm)

13275. KLMA_40267 signal peptide recognition (KLMA_40267_co_translation_TC_sec_SRPC_complex)
   KLMA 40267 peptide -> KLMA 40267 translocate 1  (cytoplasm)

13276. KLMA_40267 signal peptide recognition (KLMA_40267_co_translation_TC_sec_SRC_complex)
   KLMA 40267 translocate 1 -> KLMA 40267 translocate 2  (cytoplasm)

13277. Biding of KLMA_40267-SRPC-SRC to the translocator SEC61C SRCPC and SRC dissociation (KLMA_40267_co_translation_TC_sec_SEC61C_complex)
   2 H2O + 2 GTP + KLMA 40267 translocate 2 -> H+ + 2 phosphate + 2 GDP + KLMA 40267 translocate 3  (cytoplasm)

13278. Biding of KLMA_40267-SRPC-SRC to the translocator SEC61C alternative SRCPC and SRC dissociation (KLMA_40267_co_translation_TC_sec_SSH1C_complex)
   2 H2O + 2 GTP + KLMA 40267 translocate 2 -> H+ + 2 phosphate + 2 GDP + KLMA 40267 translocate 3  (cytoplasm)

13279. KLMA_40268 folding into c (KLMA_40268_folding_c)
   KLMA 40268 peptide -> KLMA 40268 folding  (cytoplasm)

13280. KLMA_40268 Misfolding (KLMA_40268_misfold_c)
   KLMA 40268 folding -> KLMA 40268 misfolding  (cytoplasm)

13281. KLMA_40268 Misfolding (KLMA_40268_degradation_misfolding_c)
   KLMA 40268 misfolding -> KLMA 40268 subunit  (cytoplasm)

13282. r_KLMA_40268_subunit_degradation
   280 ATP + 280 H2O + KLMA 40268 subunit -> 280 H+ + 280 ADP + 280 phosphate + 10 L-glycine + 13 L-serine + 14 L-glutamate + 7 L-glutamine + 19 L-aspartate + 14 L-alanine + 11 L-asparagine + 6 L-arginine + 11 L-threonine + 3 L-cysteine + 5 L-tryptophan + 5 L-methionine + 20 L-leucine + 15 L-valine + 14 L-isoleucine + 17 L-lysine + 11 L-proline + 7 L-histidine + 8 L-phenylalanine + 7 L-tyrosine  (cytoplasm)

13283. KLMA_40290 folding into c (KLMA_40290_folding_c)
   KLMA 40290 peptide -> KLMA 40290 folding  (cytoplasm)

13284. KLMA_40290 Misfolding (KLMA_40290_misfold_c)
   KLMA 40290 folding -> KLMA 40290 misfolding  (cytoplasm)

13285. KLMA_40290 Misfolding (KLMA_40290_degradation_misfolding_c)
   KLMA 40290 misfolding -> KLMA 40290 subunit  (cytoplasm)

13286. r_KLMA_40290_subunit_degradation
   388 ATP + 388 H2O + KLMA 40290 subunit -> 388 H+ + 388 ADP + 388 phosphate + 17 L-glycine + 17 L-serine + 34 L-glutamate + 10 L-glutamine + 18 L-aspartate + 18 L-alanine + 6 L-asparagine + 14 L-arginine + 18 L-threonine + 6 L-cysteine + 4 L-tryptophan + 7 L-methionine + 33 L-leucine + 21 L-valine + 19 L-isoleucine + 18 L-lysine + 10 L-proline + 6 L-histidine + 11 L-phenylalanine + 13 L-tyrosine  (cytoplasm)

13287. KLMA_40301 folding into c (KLMA_40301_folding_c)
   KLMA 40301 peptide -> KLMA 40301 folding  (cytoplasm)

13288. KLMA_40301 Misfolding (KLMA_40301_misfold_c)
   KLMA 40301 folding -> KLMA 40301 misfolding  (cytoplasm)

13289. KLMA_40301 Misfolding (KLMA_40301_degradation_misfolding_c)
   KLMA 40301 misfolding -> KLMA 40301 subunit  (cytoplasm)

13290. r_KLMA_40301_subunit_degradation
   228 ATP + 228 H2O + KLMA 40301 subunit -> 228 H+ + 228 ADP + 228 phosphate + 13 L-glycine + 10 L-serine + 14 L-glutamate + 10 L-glutamine + 11 L-aspartate + 13 L-alanine + 8 L-asparagine + L-arginine + 12 L-threonine + 7 L-cysteine + 3 L-tryptophan + 2 L-methionine + 16 L-leucine + 13 L-valine + 11 L-isoleucine + 11 L-lysine + 4 L-proline + 5 L-histidine + 7 L-phenylalanine + 6 L-tyrosine  (cytoplasm)

13291. KLMA_40309 signal peptide recognition (KLMA_40309_co_translation_TC_sec_SRPC_complex)
   KLMA 40309 peptide -> KLMA 40309 translocate 1  (cytoplasm)

13292. KLMA_40309 signal peptide recognition (KLMA_40309_co_translation_TC_sec_SRC_complex)
   KLMA 40309 translocate 1 -> KLMA 40309 translocate 2  (cytoplasm)

13293. Biding of KLMA_40309-SRPC-SRC to the translocator SEC61C SRCPC and SRC dissociation (KLMA_40309_co_translation_TC_sec_SEC61C_complex)
   2 H2O + 2 GTP + KLMA 40309 translocate 2 -> H+ + 2 phosphate + 2 GDP + KLMA 40309 translocate 3  (cytoplasm)

13294. Biding of KLMA_40309-SRPC-SRC to the translocator SEC61C alternative SRCPC and SRC dissociation (KLMA_40309_co_translation_TC_sec_SSH1C_complex)
   2 H2O + 2 GTP + KLMA 40309 translocate 2 -> H+ + 2 phosphate + 2 GDP + KLMA 40309 translocate 3  (cytoplasm)

13295. KLMA_40310 folding into c (KLMA_40310_folding_c)
   KLMA 40310 peptide -> KLMA 40310 folding  (cytoplasm)

13296. KLMA_40310 Misfolding (KLMA_40310_misfold_c)
   KLMA 40310 folding -> KLMA 40310 misfolding  (cytoplasm)

13297. KLMA_40310 Misfolding (KLMA_40310_degradation_misfolding_c)
   KLMA 40310 misfolding -> KLMA 40310 subunit  (cytoplasm)

13298. r_KLMA_40310_subunit_degradation
   436 ATP + 436 H2O + KLMA 40310 subunit -> 436 H+ + 436 ADP + 436 phosphate + 28 L-glycine + 22 L-serine + 29 L-glutamate + 12 L-glutamine + 19 L-aspartate + 19 L-alanine + 17 L-asparagine + 18 L-arginine + 14 L-threonine + 8 L-cysteine + 3 L-tryptophan + 7 L-methionine + 35 L-leucine + 23 L-valine + 19 L-isoleucine + 18 L-lysine + 13 L-proline + 5 L-histidine + 10 L-phenylalanine + 18 L-tyrosine  (cytoplasm)

13299. KLMA_40337 signal peptide recognition (KLMA_40337_co_translation_TC_sec_SRPC_complex)
   KLMA 40337 peptide -> KLMA 40337 translocate 1  (cytoplasm)

13300. KLMA_40337 signal peptide recognition (KLMA_40337_co_translation_TC_sec_SRC_complex)
   KLMA 40337 translocate 1 -> KLMA 40337 translocate 2  (cytoplasm)

13301. Biding of KLMA_40337-SRPC-SRC to the translocator SEC61C SRCPC and SRC dissociation (KLMA_40337_co_translation_TC_sec_SEC61C_complex)
   2 H2O + 2 GTP + KLMA 40337 translocate 2 -> H+ + 2 phosphate + 2 GDP + KLMA 40337 translocate 3  (cytoplasm)

13302. Biding of KLMA_40337-SRPC-SRC to the translocator SEC61C alternative SRCPC and SRC dissociation (KLMA_40337_co_translation_TC_sec_SSH1C_complex)
   2 H2O + 2 GTP + KLMA 40337 translocate 2 -> H+ + 2 phosphate + 2 GDP + KLMA 40337 translocate 3  (cytoplasm)

13303. KLMA_40338 folding into c (KLMA_40338_folding_c)
   KLMA 40338 peptide -> KLMA 40338 folding  (cytoplasm)

13304. KLMA_40338 Misfolding (KLMA_40338_misfold_c)
   KLMA 40338 folding -> KLMA 40338 misfolding  (cytoplasm)

13305. KLMA_40338 Misfolding (KLMA_40338_degradation_misfolding_c)
   KLMA 40338 misfolding -> KLMA 40338 subunit  (cytoplasm)

13306. r_KLMA_40338_subunit_degradation
   386 ATP + 386 H2O + KLMA 40338 subunit -> 386 H+ + 386 ADP + 386 phosphate + 21 L-glycine + 25 L-serine + 20 L-glutamate + 8 L-glutamine + 19 L-aspartate + 22 L-alanine + 7 L-asparagine + 13 L-arginine + 16 L-threonine + 5 L-cysteine + L-tryptophan + 10 L-methionine + 27 L-leucine + 27 L-valine + 24 L-isoleucine + 24 L-lysine + 12 L-proline + 3 L-histidine + 8 L-phenylalanine + 6 L-tyrosine  (cytoplasm)

13307. KLMA_40342 folding into c (KLMA_40342_folding_c)
   KLMA 40342 peptide -> KLMA 40342 folding  (cytoplasm)

13308. KLMA_40342 Misfolding (KLMA_40342_misfold_c)
   KLMA 40342 folding -> KLMA 40342 misfolding  (cytoplasm)

13309. KLMA_40342 Misfolding (KLMA_40342_degradation_misfolding_c)
   KLMA 40342 misfolding -> KLMA 40342 subunit  (cytoplasm)

13310. r_KLMA_40342_subunit_degradation
   678 ATP + 678 H2O + KLMA 40342 subunit -> 678 H+ + 678 ADP + 678 phosphate + 27 L-glycine + 38 L-serine + 36 L-glutamate + 19 L-glutamine + 28 L-aspartate + 42 L-alanine + 27 L-asparagine + 15 L-arginine + 35 L-threonine + 7 L-cysteine + 2 L-tryptophan + 14 L-methionine + 49 L-leucine + 46 L-valine + 43 L-isoleucine + 37 L-lysine + 18 L-proline + 9 L-histidine + 16 L-phenylalanine + 15 L-tyrosine  (cytoplasm)